A KEGG organism pathway
Organism: Agrobacterium sp. CGMCC 11546 (Prokaryotes > Bacteria > Alphaproteobacteria > Agrobacterium)
Genes are placed on KEGG's reference pathway by orthology. The organism may not use every step.
Only part of this genome's gene assignments is listed here.

Interactions and regulation (reference wiring, genes placed by orthology):
- Key: -> activation, -| inhibition, => induced expression, =| repressed expression, --- binding, -+- dissociation, ..> indirect effect, -/- lost interaction, ... state change.
- traR => trbB group (trbB, trbK, trbL, trbG)

Genes:
- GSF67_18650: ATP-binding cassette domain-containing protein [K01996]
- GSF67_25470: ATP-binding cassette domain-containing protein [K01996]
- livM (GSF67_11715): high-affinity branched-chain amino acid ABC transporter permease LivM [K01998]
- GSF67_16905: branched-chain amino acid ABC transporter permease [K01998]
- GSF67_11695: ABC transporter substrate-binding protein [K01999]
- GSF67_25490: ABC transporter substrate-binding protein [K01999]
- GSF67_04655: ATP-binding cassette domain-containing protein [K02031]
- GSF67_22080: ABC transporter substrate-binding protein [K02035]
- GSF67_10230: ATP-binding cassette domain-containing protein [K02052]
- secA (GSF67_21545): preprotein translocase subunit SecA [K03070; EC 7.4.2.8]
- secB (GSF67_13830): preprotein translocase subunit SecB [K03071]
- secE (GSF67_09275): preprotein translocase subunit SecE [K03073]
- secG (GSF67_06985): preprotein translocase subunit SecG [K03075]
- secY (GSF67_09095): preprotein translocase subunit SecY [K03076]
- ftsY (GSF67_13095): fused signal recognition particle receptor [K03110]
- yajC (GSF67_06510): preprotein translocase subunit YajC [K03210]
- yidC (GSF67_00300): YidC/Oxa1 family membrane protein insertase [K03217]
- hfq (GSF67_05935): host factor-I protein [K03666]
- trbL (GSF67_25805): type IV secretion system protein TrbL [K07344]
- ribD (GSF67_04550): diaminohydroxyphosphoribosylaminopyrimidine deaminase / 5-amino-6-(5-phosphoribosylamino)uracil reductase [K11752; EC 3.5.4.26, 1.1.1.193]
- oppB (GSF67_18060): oligopeptide transport system permease protein [K15581]
- traR (GSF67_24670): LuxR family transcriptional regulator, activator of conjugal transfer of Ti plasmids [K19732]
- trbB (GSF67_25775): type IV secretion system protein TrbB [K20527; EC 7.4.2.8]
- trbG (GSF67_25815): type IV secretion system protein TrbG [K20532]
- trbK (GSF67_25800): type IV secretion system protein TrbK [K20555]

Name of this pathway: Quorum sensing - Agrobacterium sp. CGMCC 11546
KEGG pathway agrc02024
Class: Cellular Processes > Cellular community - prokaryotes
